One subsystem of KBase model GCF_000166395.1, a genome-scale metabolic model of Leadbetterella byssophila DSM 17132: 5 reactions and 8 genes.
The model file names no subsystems; reactions are grouped by the subsystem or pathway that their identifiers have in BiGG, VMH, KEGG or MetaCyc, so a group may be only a fragment of its pathway.

1. (S)-3-Hydroxybutanoyl-CoA:NAD+ oxidoreductase, EC 1.1.1.211, 1.1.1.35
   NAD + (S)-3-Hydroxybutyryl-CoA <=> NADH + H+ + Acetoacetyl-CoA  (cytosol)
   Genes: LBYS_RS14120 and LBYS_RS13525
   KEGG R01975

2. Acetyl-CoA:acetyl-CoA C-acetyltransferase, EC 2.3.1.9
   2 Acetyl-CoA <=> CoA + Acetoacetyl-CoA  (cytosol)
   Genes: (LBYS_RS14125 and LBYS_RS08760 and LBYS_RS17935) or (LBYS_RS14125 and LBYS_RS08760 and LBYS_RS17935)
   KEGG R00238

3. acyl-CoA dehydrogenase (octanoyl-CoA)
   NADH + H+ + (2E)-Octenoyl-CoA => NAD + Octanoyl-CoA  (cytosol)
   Genes: LBYS_RS14540

4. acyl-CoA dehydrogenase (tetradecanoyl-CoA)
   NADH + H+ + (2E)-Tetradecenoyl-CoA => NAD + Myristoyl-CoA  (cytosol)
   Genes: LBYS_RS14540

5. (S)-3-Hydroxybutanoyl-CoA hydro-lyase, EC 4.2.1.-, 4.2.1.17, 4.2.1.55
   (S)-3-Hydroxybutyryl-CoA <=> H2O + Crotonyl-CoA  (cytosol)
   Genes: LBYS_RS14855 and LBYS_RS08230
   KEGG R03026

Genes: LBYS_RS14120, LBYS_RS13525, LBYS_RS14125, LBYS_RS08760, LBYS_RS17935, LBYS_RS14540, LBYS_RS14855, LBYS_RS08230

Subsystem: Fatty Acid Degradation